HOT1A3_annotate_genome_gapfill_model_SEED_model (wosnat/HOT1A3-model): Lysine degradation
Organism: an organism or community that the file does not name
8 reactions and 8 genes.
The model file names no subsystems; reactions are grouped by the subsystem or pathway that their identifiers have in BiGG, VMH, KEGG or MetaCyc, so a group may be only a fragment of its pathway.

1. 6-Amino-2-oxohexanoate cyclation (rxn02916_c0)
   2-Oxo-6-aminocaproate -> H2O + H+ + delta1-Piperideine-2-carboxylate  (cytosol_0)
   Genes: unknown gene

2. rxn06515 (rxn06515_c0), EC 2.1.1.43, 2.1.1.59, 2.1.1.60
   S-Adenosyl-L-methionine + Protein lysine <-> S-Adenosyl-homocysteine + H+ + Protein N6-methyl-L-lysine  (cytosol_0)
   Genes: ACZ81_RS10695 or ACZ81_RS18250

3. S-Adenosyl-L-methionine:cytochrome-c-L-lysine N6-methyltransferase (rxn06805_c0), EC 2.1.1.43, 2.1.1.59, 2.1.1.60
   S-Adenosyl-L-methionine + Protein N6,N6-dimethyl-L-lysine <-> S-Adenosyl-homocysteine + Protein N6,N6,N6-trimethyl-L-lysine  (cytosol_0)
   Genes: ACZ81_RS18250 or ACZ81_RS10695

4. S-Adenosyl-L-methionine:cytochrome-c-L-lysine N6-methyltransferase (rxn06804_c0), EC 2.1.1.43, 2.1.1.59, 2.1.1.60
   S-Adenosyl-L-methionine + Protein N6-methyl-L-lysine <-> S-Adenosyl-homocysteine + H+ + Protein N6,N6-dimethyl-L-lysine  (cytosol_0)
   Genes: ACZ81_RS18250 or ACZ81_RS10695

5. N2 D 1 carboxylethyl L lysine NADP plus oxidoreductase L lysine forming (rxn00314_c0), EC 1.5.1.16
   H2O + NADP + Lysopine <-> NADPH + Pyruvate + L-Lysine + H+  (cytosol_0)
   Genes: ACZ81_RS14950

6. L-Lysine 2,3-aminomutase (rxn00321_c0), EC 5.4.3.2
   L-Lysine <-> L-beta-Lysine  (cytosol_0)
   Genes: ACZ81_RS03030

7. lysine racemase (rxn00320_c0), EC 5.1.1.5, 5.1.1.9
   L-Lysine <-> D-Lysine  (cytosol_0)
   Genes: ACZ81_RS08650 or ACZ81_RS06160 or ACZ81_RS02650

8. D-2,6-Diaminohexanoic acid 5,6-aminomutase (rxn02045_c0), EC 5.4.3.4
   D-Lysine <-> 2,5-Diaminohexanoate  (cytosol_0)
   Genes: ACZ81_RS01840

Genes: ACZ81_RS03030, ACZ81_RS10695, ACZ81_RS18250, ACZ81_RS01840, ACZ81_RS08650, ACZ81_RS06160, ACZ81_RS02650, ACZ81_RS14950